Cardiolipin Biosynthesis CL(i-14:0/18:2(9Z,11Z)/i-24:0/25:0) (SMP0324252)

Organism: Mus musculus
Category: Metabolite Pathway / Metabolic

Description
Cardiolipin (CL) is an important component of the inner mitochondrial membrane where it constitutes about 20% of the total lipid composition. It is essential for the optimal function of numerous enzymes that are involved in mitochondrial energy metabolism (Wikipedia). Cardiolipin biosynthesis occurs mainly in the mitochondria, but there also exists an alternative synthesis route for CDP-diacylglycerol that takes place in the endoplasmic reticulum. This second route may supplement this pathway. All membrane-localized enzymes are coloured dark green in the image. First, dihydroxyacetone phosphate (or glycerone phosphate) from glycolysis is used by the cytosolic enzyme glycerol-3-phosphate dehydrogenase [NAD(+)] to synthesize sn-glycerol 3-phosphate. Second, the mitochondrial outer membrane enzyme glycerol-3-phosphate acyltransferase esterifies an acyl-group to the sn-1 position of sn-glycerol 3-phosphate to form 1-acyl-sn-glycerol 3-phosphate (lysophosphatidic acid or LPA). Third, the enzyme 1-acyl-sn-glycerol-3-phosphate acyltransferase converts LPA into phosphatidic acid (PA or 1,2-diacyl-sn-glycerol 3-phosphate) by esterifying an acyl-group to the sn-2 position of the glycerol backbone. PA is then transferred to the inner mitochondrial membrane to continue cardiolipin synthesis. Fourth, magnesium-dependent phosphatidate cytidylyltransferase catalyzes the conversion of PA into CDP-diacylglycerol. Fifth, CDP-diacylglycerol--glycerol-3-phosphate 3-phosphatidyltransferase synthesizes phosphatidylglycerophosphate (PGP). Sixth, phosphatidylglycerophosphatase and protein-tyrosine phosphatase dephosphorylates PGP to form phosphatidylglycerol (PG). Last, cardiolipin synthase catalyzes the synthesis of cardiolipin by transferring a phosphatidyl group from a second CDP-diacylglycerol to PG. It requires a divalent metal cation cofactor.

References
PMID 3027100, PMID 3755721, PMID 3015943, PMID 1721057, PMID 16682971, PMID 16141072